# Amino sugar and nucleotide sugar metabolism - Bacillus thuringiensis YBT-1518
KEGG pathway bthu00520
Organism: Bacillus thuringiensis YBT-1518 (Prokaryotes > Bacteria > Bacilli > Bacillus)
The steps and any description are KEGG's general ones. This genome's genes are matched to them by orthology.
Class: Metabolism > Glycan biosynthesis and metabolism

UDP-MurNAc biosynthesis, Fru-6P => UDP-MurNAc (module M00995, complete in this genome)
Step 1: D-Fructose 6-phosphate => D-Glucosamine 6-phosphate. L-Glutamine + D-Fructose 6-phosphate <=> L-Glutamate + D-Glucosamine 6-phosphate (R00768, EC 2.6.1.16). Catalysed by glutamine---fructose-6-phosphate transaminase (isomerizing): YBT1518_00780.
Step 2: D-Glucosamine 6-phosphate <=> alpha-D-Glucosamine 1-phosphate. alpha-D-Glucosamine 1-phosphate <=> D-Glucosamine 6-phosphate (R02060, EC 5.4.2.10). Catalysed by phosphoglucosamine mutase: glmM (YBT1518_00775).
Step 3: alpha-D-Glucosamine 1-phosphate => N-Acetyl-alpha-D-glucosamine 1-phosphate. Acetyl-CoA + alpha-D-Glucosamine 1-phosphate <=> CoA + N-Acetyl-alpha-D-glucosamine 1-phosphate (R05332, EC 2.3.1.157). Catalysed by bifunctional UDP-N-acetylglucosamine pyrophosphorylase / glucosamine-1-phosphate N-acetyltransferase: glmU (YBT1518_00220).
Step 4: N-Acetyl-alpha-D-glucosamine 1-phosphate => UDP-N-acetyl-alpha-D-glucosamine. UTP + N-Acetyl-alpha-D-glucosamine 1-phosphate <=> Diphosphate + UDP-N-acetyl-alpha-D-glucosamine (R00416, EC 2.7.7.23). Catalysed by bifunctional UDP-N-acetylglucosamine pyrophosphorylase / glucosamine-1-phosphate N-acetyltransferase: glmU.
Step 5: UDP-N-acetyl-alpha-D-glucosamine => UDP-N-acetyl-3-(1-carboxyvinyl)-D-glucosamine. Phosphoenolpyruvate + UDP-N-acetyl-alpha-D-glucosamine <=> UDP-N-acetyl-3-(1-carboxyvinyl)-D-glucosamine + Orthophosphate (R00660, EC 2.5.1.7). Catalysed by UDP-N-acetylglucosamine 1-carboxyvinyltransferase: YBT1518_29765, YBT1518_30010.
Step 6: UDP-N-acetyl-3-(1-carboxyvinyl)-D-glucosamine => UDP-N-acetylmuramate. UDP-N-acetylmuramate + NAD+ <=> UDP-N-acetyl-3-(1-carboxyvinyl)-D-glucosamine + NADH + H+ (R03191, EC 1.3.1.98). Catalysed by UDP-N-acetylmuramate dehydrogenase: murB (YBT1518_21425), YBT1518_28175. Alternatively: UDP-N-acetylmuramate + NADP+ <=> UDP-N-acetyl-3-(1-carboxyvinyl)-D-glucosamine + NADPH + H+ (R03192, EC 1.3.1.98). Catalysed by UDP-N-acetylmuramate dehydrogenase: murB, YBT1518_28175.

UDP-Glc biosynthesis, Glc => UDP-Glc (module M00549, complete in this genome)
Step 1: alpha-D-Glucose => alpha-D-Glucose 6-phosphate. ATP + alpha-D-Glucose <=> ADP + alpha-D-Glucose 6-phosphate (R01786, EC 2.7.1.2). Catalysed by glucokinase: YBT1518_23535.
Step 2: alpha-D-Glucose 6-phosphate <=> D-Glucose 1-phosphate. D-Glucose 1-phosphate <=> alpha-D-Glucose 6-phosphate (R00959, EC 5.4.2.2). Catalysed by phosphoglucomutase: YBT1518_27095.
Step 3: D-Glucose 1-phosphate <=> UDP-glucose. UTP + D-Glucose 1-phosphate <=> Diphosphate + UDP-glucose (R00289, EC 2.7.7.9). Catalysed by UTP--glucose-1-phosphate uridylyltransferase: YBT1518_27090, YBT1518_29695.

GDP-Man biosynthesis, Man => GDP-Man (module M01015, partly present)
Step 1: D-Mannose => D-Mannose 6-phosphate. Reaction R01326. No gene is listed for this step.
Step 2: D-Mannose 6-phosphate <=> D-Mannose 1-phosphate (R01818, EC 5.4.2.8). Catalysed by mannose-1-phosphate guanylyltransferase / phosphomannomutase: YBT1518_23555.
Step 3: D-Mannose 1-phosphate <=> GDP-mannose. GTP + D-Mannose 1-phosphate <=> Diphosphate + GDP-mannose (R00885, EC 2.7.7.13). Catalysed by mannose-1-phosphate guanylyltransferase / phosphomannomutase: YBT1518_23555.

Further reactions
1,6-Anhydro-N-acetyl-beta-muramate => N-Acetylmuramic acid 6-phosphate. ATP + 1,6-Anhydro-N-acetyl-beta-muramate + H2O <=> ADP + N-Acetylmuramic acid 6-phosphate (R12755, EC 2.7.1.170). Catalysed by anhydro-N-acetylmuramic acid kinase: anmK (YBT1518_13325).
UDP-glucose => UDP-glucuronate. UDP-glucose + H2O + 2 NAD+ <=> UDP-glucuronate + 2 NADH + 2 H+ (R00286, EC 1.1.1.22). Catalysed by UDPglucose 6-dehydrogenase: YBT1518_29280, YBT1518_33511, YBT1518_32370.
UDP-glucose <=> UDP-alpha-D-galactose (R00291, EC 5.1.3.2). Catalysed by UDP-glucose 4-epimerase: YBT1518_01520, YBT1518_02700, YBT1518_29620, YBT1518_30615.
D-Glucosamine 6-phosphate => D-Fructose 6-phosphate. D-Glucosamine 6-phosphate + H2O <=> D-Fructose 6-phosphate + Ammonia (R00765, EC 3.5.99.6). Catalysed by glucosamine-6-phosphate deaminase: nagB (YBT1518_22445).
UDP-N-acetyl-alpha-D-glucosamine <=> UDP-N-acetyl-D-mannosamine (R00420, EC 5.1.3.14). Catalysed by UDP-N-acetylglucosamine 2-epimerase (non-hydrolysing): YBT1518_29275, YBT1518_34026.
Chitin => N-Acetyl-D-glucosamine. Chitin + H2O <=> N-Acetyl-D-glucosamine + Chitin (R01206, EC 3.2.1.14). Catalysed by chitinase: YBT1518_02395, YBT1518_20435.
N-Acetyl-D-glucosamine 6-phosphate => D-Glucosamine 6-phosphate. N-Acetyl-D-glucosamine 6-phosphate + H2O <=> D-Glucosamine 6-phosphate + Acetate (R02059, EC 3.5.1.25). Catalysed by N-acetylglucosamine-6-phosphate deacetylase: YBT1518_22450.
N-Acetyl-D-glucosamine => N-Acetyl-D-glucosamine 6-phosphate. Protein N(pi)-phospho-L-histidine + N-Acetyl-D-glucosamine <=> Protein histidine + N-Acetyl-D-glucosamine 6-phosphate (R05199, EC 2.7.1.193). Catalysed by sugar PTS system EIIA component: YBT1518_29930; N-acetylglucosamine PTS system EIICBA or EIICB component: YBT1518_02670.
Chitin => Chitobiose. Chitin + H2O <=> Chitobiose + Chitin (R02334, EC 3.2.1.14). Catalysed by chitinase: YBT1518_02395, YBT1518_20435.
N-Acetylmuramic acid 6-phosphate <=> N-Acetyl-D-glucosamine 6-phosphate. (R)-Lactate + N-Acetyl-D-glucosamine 6-phosphate <=> N-Acetylmuramic acid 6-phosphate + H2O (R08555, EC 4.2.1.126). Catalysed by N-acetylmuramic acid 6-phosphate etherase: murQ (YBT1518_05120).
N-Acetylmuramate => N-Acetylmuramic acid 6-phosphate. N-Acetylmuramate + Protein N(pi)-phospho-L-histidine <=> N-Acetylmuramic acid 6-phosphate + Protein histidine (R08559, EC 2.7.1.192). Catalysed by sugar PTS system EIIA component: YBT1518_29930.
alpha-D-Glucose 6-phosphate <=> beta-D-Fructose 6-phosphate (R02740, EC 5.3.1.9). Catalysed by glucose-6-phosphate isomerase: pgi (YBT1518_26990).
alpha-D-Glucose 6-phosphate <=> D-Fructose 6-phosphate (R13199, EC 5.3.1.9). Catalysed by glucose-6-phosphate isomerase: pgi.
D-Glucose 1-phosphate <=> ADP-glucose. ATP + D-Glucose 1-phosphate <=> Diphosphate + ADP-glucose (R00948, EC 2.7.7.27). Catalysed by glucose-1-phosphate adenylyltransferase: YBT1518_26940, glgC (YBT1518_26945).
D-Glucose 1-phosphate <=> CDP-glucose. CTP + D-Glucose 1-phosphate <=> Diphosphate + CDP-glucose (R00956, EC 2.7.7.33). Catalysed by glucose-1-phosphate cytidylyltransferase: YBT1518_18225, YBT1518_19220, YBT1518_33157, YBT1518_31745.
D-Glucose => alpha-D-Glucose 6-phosphate. Protein N(pi)-phospho-L-histidine + D-Glucose <=> Protein histidine + alpha-D-Glucose 6-phosphate (R02738, EC 2.7.1.199). Catalysed by sugar PTS system EIIA component: YBT1518_29930; glucose PTS system EIICBA or EIICB component: YBT1518_22425.

Other genes on the map
YBT1518_02695: UDP-glucose/GDP-mannose dehydrogenase family protein [K13015; EC 1.1.1.136]
YBT1518_33546: polysaccharide biosynthesis domain-containing protein [K15894; EC 4.2.1.115]
YBT1518_18230: CDP-glucose 4,6-dehydratase [K01709; EC 4.2.1.45]
YBT1518_19235: CDP-glucose 4,6-dehydratase [K01709; EC 4.2.1.45]
YBT1518_33142: CDP-glucose 4,6-dehydratase [K01709; EC 4.2.1.45]
YBT1518_31760: CDP-glucose 4,6-dehydratase [K01709; EC 4.2.1.45]

Modules complete in this genome
UDP-Glc biosynthesis, Glc => UDP-Glc (M00549)
UDP-GlcNAc biosynthesis, prokaryotes, Fru-6P => UDP-GlcNAc (M00909)
UDP-MurNAc biosynthesis, Fru-6P => UDP-MurNAc (M00995)
